L-arginine degradation VI (arginase 2 pathway) in an organism or community that the file does not name
Subsystem of GCA_003086375-draft (mjrimon/Sulfolobus-panGEM), a genome-scale metabolic model of an organism or community that the file does not name. It holds 3 reactions and 2 genes.

- 2-Oxoglutarate + Ornithine <=> L-Glutamate + L-Glutamate5-semialdehyde in the cytosol. L-Ornithine:2-oxo-acid aminotransferase (EC 2.6.1.13), encoded by PVU70519.1 or PVU70544.1. KEGG R00667; MetaNetX MNXR102220.
- 2-Oxoglutarate + N2-Succinyl-L-ornithine <=> L-Glutamate + N-Succinyl-L-glutamate 5-semialdehyde in the cytosol. Ornithine ketoacid aminotransferase (EC 2.6.1.13), encoded by PVU70519.1 or PVU70544.1.
- 2-Oxoglutarate + Ornithine => H2O + H+ + L-Glutamate + 3,4-Dihydro-2H-Pyrrole-2-carboxylate in the cytosol. L-ornithine:2-oxoglutarate aminotransferase (EC 2.6.1.13), encoded by PVU70519.1 or PVU70544.1. KEGG R00668; MetaNetX MNXR106635.

Genes: PVU70519.1, PVU70544.1